Carbon fixation in photosynthetic organisms in Lactobacillus sp. HMSC061B07
Subsystem of Lactobacillus sp. HMSC061B07 (Tjmoutinho/Lactobacillus), a genome-scale metabolic model of Lactobacillus sp. HMSC061B07. It holds 3 reactions and 6 genes.
The model file names no subsystems; reactions are grouped by the subsystem or pathway that their identifiers have in BiGG, VMH, KEGG or MetaCyc, so a group may be only a fragment of its pathway.

1. Sedoheptulose 1,7-bisphosphate D-glyceraldehyde-3-phosphate-lyase, EC 4.1.2.-, 4.1.2.13
   Sedoheptulose 1,7-bisphosphate ⇌ Glycerone-phosphate + D-Erythrose4-phosphate  (cytosol)
   Genes: 1739373_._3_._peg_._1108 or 1739373_._3_._peg_._2047 or 1739373_._3_._peg_._2085 or 1739373_._3_._peg_._2159

2. Sedoheptulose 1,7-bisphosphate 1-phosphohydrolase, EC 3.1.3.11, 3.1.3.37
   H2O + Sedoheptulose 1,7-bisphosphate → Phosphate + Sedoheptulose7-phosphate  (cytosol)
   Genes: 1739373_._3_._peg_._1467

3. D-fructose-6-phosphate D-erythrose-4-phosphate-lyase (adding phosphate; acetyl-phosphate-forming), EC 4.1.2.22
   Phosphate + D-fructose-6-phosphate → H2O + Acetylphosphate + D-Erythrose4-phosphate  (cytosol)
   Genes: 1739373_._3_._peg_._1121